One subsystem of Lactobacillus aquaticus DSM 21051 (Tjmoutinho/Lactobacillus), a genome-scale metabolic model of Liquorilactobacillus aquaticus DSM 21051: 5 reactions and 3 genes.
The model file names no subsystems; reactions are grouped by the subsystem or pathway that their identifiers have in BiGG, VMH, KEGG or MetaCyc, so a group may be only a fragment of its pathway.

1. L-Isoleucine:2-oxoglutarate aminotransferase, EC 2.6.1.42
   2-Oxoglutarate + L-Isoleucine <-> L-Glutamate + 3MOP  (cytosol)
   Genes: 1423725_._3_._peg_._477

2. L-Valine:2-oxoglutarate aminotransferase, EC 2.6.1.42, 2.6.1.6
   2-Oxoglutarate + L-Valine <-> L-Glutamate + 3-Methyl-2-oxobutanoate  (cytosol)
   Genes: 1423725_._3_._peg_._477

3. L-Leucine:2-oxoglutarate aminotransferase, EC 2.6.1.42, 2.6.1.6, 2.6.1.67
   2-Oxoglutarate + L-Leucine <-> L-Glutamate + 4MOP  (cytosol)
   Genes: 1423725_._3_._peg_._477

4. (2S)-alpha-Leucine 2,3-aminomutase, EC 5.4.3.7
   L-Leucine <-> L-beta-Leucine  (cytosol)
   Genes: 1423725_._3_._peg_._419

5. acetyl-CoA:propanoyl-CoA 2-C-acetyltransferase, EC 2.3.1.16, 2.3.1.9
   Acetyl-CoA + Propionyl-CoA <-> CoA + 2-Methylacetoacetyl-CoA  (cytosol)
   Genes: 1423725_._3_._peg_._768

Subsystem: Valine, leucine and isoleucine degradation